One subsystem of bin_5_unicycler (gzampieri/coco_paper), a genome-scale metabolic model of an organism or community that the file does not name: 3 reactions.
The model file names no subsystems; reactions are grouped by the subsystem or pathway that their identifiers have in BiGG, VMH, KEGG or MetaCyc, so a group may be only a fragment of its pathway.

1. FAO10
   ATP + 9 CoA + 7 FAD + 8 H2O + 8 NAD+ + Octadecenoate (n-C18:1) -> 9 Acetyl-CoA + AMP + 7 FADH2 + 8 H+ + 8 NADH + Diphosphate  (cytosol)

2. FAO11
   ATP + 8 CoA + 6 FAD + 7 H2O + Hexadecenoate (n-C16:1) + 7 NAD+ -> 8 Acetyl-CoA + AMP + 6 FADH2 + 7 H+ + 7 NADH + Diphosphate  (cytosol)

3. Fatty acid oxidation (octadecanoate)
   ATP + 9 CoA + 8 FAD + 8 H2O + 8 NAD+ + Octadecanoate (n-C18:0) -> 9 Acetyl-CoA + AMP + 8 FADH2 + 8 H+ + 8 NADH + Diphosphate  (cytosol)

Subsystem: Fatty Acid Metabolism